Path2Models BMID000000140785: Reactions with no subsystem (part 3 of 4)
Organism: Methylotenera mobilis (strain JLW8 / ATCC BAA-1282 / DSM 17540)
595 reactions and 393 genes.

- 2 H(+) + 2-Methyl-4-amino-5-hydroxymethylpyrimidine diphosphate + 2-(2-carboxy-4-methylthiazol-5-yl)ethyl phosphate <-> diphosphate(3-) + CO(2) + thiamine(1+) monophosphate(2-) in the intracellular. MNXR62640_i (EC 2.5.1.3), encoded by MetaCyc_GHCF_2366_MONOMER.
- H(+) + a reduced hydrogenase 3 + CO(2) <-> an oxidized hydrogenase 3 + formate in the intracellular. MNXR22038_i, encoded by MetaCyc_GHCF_2085_MONOMER or MetaCyc_GHCF_2087_MONOMER or MetaCyc_GHCF_2089_MONOMER.
- 2 H(+) + a reduced hydrogenase 3 <-> an oxidized hydrogenase 3 + H2 in the intracellular. MNXR62576_i, no gene assigned.
- 2 H(+) + reduced ferredoxin <-> oxidized ferredoxin + H2 in the intracellular. hydrogen:ferredoxin oxidoreductase (EC 1.12.7.2, 1.12.99.-), no gene assigned.
- CO(2) + 2 reduced ferredoxin + succinyl-CoA <-> CoA + 2 oxidized ferredoxin + 2-oxoglutarate in the intracellular. MNXR61480_i (EC 1.2.7.3), no gene assigned.
- H2O + GTP <-> H(+) + formate + 7,8-dihydroneopterin 3'-triphosphate(4-) in the intracellular. GTP 7,8-8,9-dihydrolase (EC 3.5.4.16), encoded by MetaCyc_GHCF_620_MONOMER.
- H(+) + formate + 5,6,7,8-tetrahydromethanopterin(3-) <-> N(5)-formyl-5,6,7,8-tetrahydromethanopterin(3-) + H2O in the intracellular. MNXR22526_i, encoded by MetaCyc_GHCF_887_MONOMER.
- H2O + formyl-L-methionyl peptide <-> H(+) + formate + methionyl peptide in the intracellular. Formyl-L-methionyl peptide amidohydrolase (EC 3.5.1.88), encoded by MetaCyc_GHCF_1209_MONOMER or MetaCyc_GHCF_2240_MONOMER.
- H(+) + N(2)-formyl-N(1)-(5-phospho-D-ribosyl)glycinamide(2-) + ADP + phosphate <-> ATP + formate + N(1)-(5-phospho-D-ribosyl)glycinamide(1-) in the intracellular. glycinamide ribonucleotide transformylase (EC 2.1.2.-), encoded by MetaCyc_GHCF_1320_MONOMER.
- NADH(2-) + 3-ammonio-2-oxopropyl phosphate(1-) + CO(2) <-> 4-(phosphonooxy)-L-threonine + NAD(+) in the intracellular. 4-(phosphonooxy)threonine:NAD oxidoreductase (EC 1.1.1.262), encoded by MetaCyc_GHCF_602_MONOMER.
- H(+) + NADH(2-) + a trans hex-2-enoyl-[acp] <-> a hexanoyl-[acp] + NAD(+) in the intracellular. MNXR23949_i (EC 1.3.1.9), no gene assigned.
- H(+) + a hexanoyl-[acp] + malonyl-CoA <-> CoA + CO(2) + a 3-oxo-octanoyl-[acp] in the intracellular. MNXR63793_i (EC 2.3.1.41), encoded by MetaCyc_GHCF_1175_MONOMER or MetaCyc_GHCF_1581_MONOMER or MetaCyc_GHCF_1179_MONOMER.
- NADH(2-) + CO(2) + D-ribulose 5-phosphate(2-) <-> 6-phosphonatooxy-D-gluconate + NAD(+) in the intracellular. MNXR22552_i (EC 1.1.1.-), encoded by MetaCyc_GHCF_144_MONOMER.
- H(+) + NADH(2-) + a crotonyl-[acp] <-> a butyryl-[acp] + NAD(+) in the intracellular. MNXR23948_i (EC 1.3.1.9), no gene assigned.
- H(+) + a butyryl-[acp] + malonyl-CoA <-> CoA + CO(2) + a 3-oxo-hexanoyl-[acp] in the intracellular. MNXR63792_i (EC 2.3.1.41), encoded by MetaCyc_GHCF_1175_MONOMER or MetaCyc_GHCF_1581_MONOMER or MetaCyc_GHCF_1179_MONOMER.
- CO(2) + a 3-oxo-hexanoyl-[acp] + holo-[acyl-carrier protein] <-> a butyryl-[acp] + a malonyl-[acp] in the intracellular. MNXR37880_i (EC 2.3.1.41), encoded by MetaCyc_GHCF_1175_MONOMER or MetaCyc_GHCF_1581_MONOMER.
- a cis-delta19-C38:1-[acp] + a malonyl-[acp] <-> a cis-delta21-3-oxo-C40:1-[acp] + CO(2) + holo-[acyl-carrier protein] in the intracellular. MNXR64018_i (EC 2.3.1.41), encoded by MetaCyc_GHCF_1175_MONOMER or MetaCyc_GHCF_1581_MONOMER.
- H(+) + holo-[acyl-carrier protein] + malonyl-CoA <-> CoA + a malonyl-[acp] in the intracellular. MNXR62017_i (EC 2.3.1.39), encoded by MetaCyc_GHCF_1178_MONOMER.
- a cis-delta7-C26:1-[acp] + a malonyl-[acp] <-> a cis-delta9-3-oxo-C28:1-[acp] + CO(2) + holo-[acyl-carrier protein] in the intracellular. MNXR64033_i (EC 2.3.1.41), encoded by MetaCyc_GHCF_1175_MONOMER or MetaCyc_GHCF_1581_MONOMER.
- a cis-Δ3-decenoyl-[acp] + a malonyl-[acp] <-> a 3-oxo-cis-Δ5-dodecenoyl-[acp] + CO(2) + holo-[acyl-carrier protein] in the intracellular. MNXR37931_i, encoded by MetaCyc_GHCF_1175_MONOMER.
- H(+) + glycine + succinyl-CoA <-> CoA + CO(2) + 5-aminolevulinate in the intracellular. MNXR61836_i (EC 2.3.1.37), encoded by MetaCyc_GHCF_590_MONOMER.
- H(+) + 5-phosphoribosyl diphosphate + 4-aminobenzoate <-> diphosphate(3-) + CO(2) + 4-(β-D-ribofuranosyl)aminobenzene-5'-phosphate in the intracellular. MNXR55114_i (EC 2.4.2.-), encoded by MetaCyc_GHCF_1389_MONOMER.
- H(+) + a dodecanoyl-[acp] + malonyl-CoA <-> CoA + CO(2) + a 3-oxo-myristoyl-[acp] in the intracellular. MNXR63796_i (EC 2.3.1.41), encoded by MetaCyc_GHCF_1175_MONOMER or MetaCyc_GHCF_1581_MONOMER or MetaCyc_GHCF_1179_MONOMER.
- 2 H(+) + L-2-amino-3-oxobutanoate <-> ammonioacetone + CO(2) in the intracellular. R03758 (EC 1.1.1.103), no gene assigned.
- 2 diphosphate(3-) + c-di-GMP(2-) <-> 2 GTP in the intracellular. GTP:GTP guanylyltransferase (EC 2.7.7.65), encoded by MetaCyc_GHCF_22_MONOMER or MetaCyc_GHCF_96_MONOMER or MetaCyc_GHCF_132_MONOMER or MetaCyc_GHCF_248_MONOMER or MetaCyc_GHCF_807_MONOMER or MetaCyc_GHCF_816_MONOMER or MetaCyc_GHCF_1095_MONOMER or MetaCyc_GHCF_1128_MONOMER or MetaCyc_GHCF_1256_MONOMER or MetaCyc_GHCF_1261_MONOMER or MetaCyc_GHCF_1401_MONOMER or MetaCyc_GHCF_1419_MONOMER or MetaCyc_GHCF_1704_MONOMER or MetaCyc_GHCF_1816_MONOMER or MetaCyc_GHCF_1976_MONOMER or MetaCyc_GHCF_2107_MONOMER.
- H(+) + MoO2-molybdopterin cofactor + GTP <-> diphosphate(3-) + Mo(VI)-molybdopterin guanine dinucleotide in the intracellular. MNXR63860_i (EC 2.7.7.77), encoded by MetaCyc_GHCF_2091_MONOMER.
- 2'-deoxyribonucleoside triphosphate + DNA <-> diphosphate(3-) + DNA in the intracellular. Deoxynucleoside triphosphate:DNA deoxynucleotidyltransferase (EC 2.7.7.31, 2.7.7.49, 2.7.7.7), encoded by MetaCyc_GHCF_1328_MONOMER or MetaCyc_GHCF_2_MONOMER or MetaCyc_GHCF_424_MONOMER or MetaCyc_GHCF_597_MONOMER or MetaCyc_GHCF_934_MONOMER or MetaCyc_GHCF_1171_MONOMER or MetaCyc_GHCF_1407_MONOMER or MetaCyc_GHCF_1659_MONOMER or MetaCyc_GHCF_1887_MONOMER.
- H2O + a RNA-DNA hybrid <-> DNA + a nucleoside monophosphate in the intracellular. MNXR61655_i (EC 3.1.26.4), encoded by MetaCyc_GHCF_1188_MONOMER or MetaCyc_GHCF_1408_MONOMER.
- H2O + single-stranded DNA <-> a single-stranded oligodeoxyribonucleotide + a nucleoside monophosphate in the intracellular. MNXR61637_i (EC 3.1.11.6), encoded by MetaCyc_GHCF_623_MONOMER or MetaCyc_GHCF_726_MONOMER.
- a tRNA precursor with a 5' extension and a short 3' extension <-> a tRNA precursor with a 5' extension + a nucleoside monophosphate in the intracellular. MNXR38001_i (EC 3.1.13.5), no gene assigned.
- a tRNA precursor with a 5' extension and a long 3' trailer <-> a tRNA precursor with a 5' extension + a nucleoside monophosphate in the intracellular. MNXR37944_i (EC 3.1.13.1), encoded by MetaCyc_GHCF_1341_MONOMER or MetaCyc_GHCF_1073_MONOMER.
- ribonucleoside diphosphate + a tRNA precursor with a 5' extension <-> a tRNA precursor with a 5' extension and a short 3' extension + phosphate in the intracellular. MNXR37999_i (EC 2.7.7.56), encoded by MetaCyc_GHCF_175_MONOMER.
- a polycistronic tRNA precursor <-> a tRNA precursor with a 5' extension and a short 3' extension + a polycistronic tRNA precursor in the intracellular. MNXR24313_i (EC 3.1.26.12), encoded by MetaCyc_GHCF_849_MONOMER.
- a tRNA precursor with a 5' extension and a long 3' trailer <-> a tRNA precursor with a 5' extension and a short 3' extension + a nucleoside monophosphate in the intracellular. MNXR37998_i (EC 3.1.13.1), encoded by MetaCyc_GHCF_1341_MONOMER or MetaCyc_GHCF_1073_MONOMER.
- a tRNA precursor with a 5' extension and a short 3' extension <-> a single-stranded RNA + a tRNA precursor with a short 3' extension in the intracellular. MNXR19665_i (EC 3.1.26.5), encoded by MetaCyc_GHCF_2403_MONOMER.
- RNase III mRNA processing substrate <-> RNase III processing product mRNA + 2 a single-stranded RNA in the intracellular. MNXR19663_i (EC 3.1.26.3), encoded by MetaCyc_GHCF_1678_MONOMER.
- a tRNA precursor with a 5' extension <-> a single-stranded RNA + an uncharged tRNA in the intracellular. MNXR24308_i (EC 3.1.26.5), encoded by MetaCyc_GHCF_2403_MONOMER.
- a tRNA precursor with a short 3' extension <-> an uncharged tRNA + a nucleoside monophosphate in the intracellular. MNXR38002_i (EC 3.1.13.5), no gene assigned.
- ribonucleoside diphosphate + an uncharged tRNA <-> a tRNA precursor with a short 3' extension + phosphate in the intracellular. MNXR38000_i (EC 2.7.7.56), encoded by MetaCyc_GHCF_175_MONOMER.
- H2O + oligonucleotide <-> a nucleoside monophosphate in the intracellular. MNXR61639_i (EC 3.1.13.3), encoded by MetaCyc_GHCF_1395_MONOMER.
- a nucleoside monophosphate <-> RNase II degradation substrate mRNA in the intracellular. MNXR36848_i (EC 3.1.13.1), encoded by MetaCyc_GHCF_1341_MONOMER or MetaCyc_GHCF_1073_MONOMER.
- a nucleoside monophosphate <-> mutated tRNA in the intracellular. MNXR38004_i (EC 3.1.13.1), encoded by MetaCyc_GHCF_1341_MONOMER or MetaCyc_GHCF_1073_MONOMER.
- a polycistronic tRNA precursor <-> a polycistronic tRNA precursor + a tRNA precursor with a 5' extension and a long 3' trailer in the intracellular. MNXR24306_i (EC 3.1.26.12), encoded by MetaCyc_GHCF_849_MONOMER.
- DNA + NAD(+) + (deoxynucleotides)(m) <-> AMP + beta-nicotinamide D-ribonucleotide + (deoxynucleotides)(m) in the intracellular. MNXR61938_i (EC 6.5.1.2), encoded by MetaCyc_GHCF_1119_MONOMER.
- DNA + an alkylated nucleobase <-> an alkylated DNA + H2O in the intracellular. MNXR61738_i (EC 3.2.2.21), encoded by MetaCyc_GHCF_137_MONOMER.
- DNA + 2,6-diamino-5-formamido-4-hydroxypyrimidine <-> a DNA containing ring-opened 7-methylguanine + H2O in the intracellular. MNXR36914_i (EC 3.2.2.23), encoded by MetaCyc_GHCF_1870_MONOMER.
- a biotinylated [BCCP monomer] + diphosphate(3-) + AMP <-> a [biotin-carboxyl-carrier protein monomer] + ATP + biotin in the intracellular. MNXR20176_i (EC 6.3.4.15), encoded by MetaCyc_GHCF_684_MONOMER.
- H(+) + diphosphate(3-) + GTP <-> H(+) + guanosine 3'-diphosphate 5'-triphosphate + H2O in the intracellular. MNXR63945_i (EC 3.1.7.2), encoded by MetaCyc_GHCF_186_MONOMER.
- H(+) + diphosphate(3-) + 3-decaprenyl-4-hydroxybenzoate <-> 4-hydroxybenzoate + all-trans-decaprenyl diphosphate in the intracellular. MNXR56197_i (EC 2.5.1.39), encoded by MetaCyc_GHCF_190_MONOMER.
- 4-hydroxybenzoate + a polyisoprenyl diphosphate <-> diphosphate(3-) + a 4-hydroxy-3-polyprenylbenzoate in the intracellular. MNXR21421_i (EC 2.5.1.39), encoded by MetaCyc_GHCF_190_MONOMER.
- ATP + a glutamine synthase <-> diphosphate(3-) + adenylyl-glutamine synthase in the intracellular. MNXR20434_i (EC 2.7.7.42), encoded by MetaCyc_GHCF_1420_MONOMER.
- diphosphate(3-) + AMP + propanoyl-CoA <-> CoA + ATP + propionate in the intracellular. MNXR62077_i (EC 6.2.1.17), encoded by MetaCyc_GHCF_1421_MONOMER.
- H(+) + canavaninosuccinate + diphosphate(3-) + AMP <-> O-ureidohomoserine + ATP + L-aspartate(1-) in the intracellular. MNXR20784_i (EC 6.3.4.5), encoded by MetaCyc_GHCF_1410_MONOMER.
- carbamoyl phosphate(2-) + L-canaline <-> O-ureidohomoserine + phosphate in the intracellular. MNXR23556_i (EC 2.1.3.-), encoded by MetaCyc_GHCF_1411_MONOMER.
- H(+) + succinate(2-) + Iminoaspartate <-> L-aspartate(1-) + fumarate(2-) in the intracellular. MNXR55084_i (EC 1.4.3.-, 1.4.3.16), encoded by MetaCyc_GHCF_1687_MONOMER.
- succinate(2-) + a menaquinone <-> a menaquinol + fumarate(2-) in the intracellular. MNXR52112_i (EC 1.3.5.4), encoded by MetaCyc_GHCF_782_MONOMER.
- protoporphyrinogen(2-) + 3 a menaquinone <-> 3 a menaquinol + Protoporphyrin in the intracellular. MNXR63934_i (EC 1.3.5.3), no gene assigned.
- a menaquinol + oxaloacetate <-> a menaquinone + (S)-malate in the intracellular. MNXR52452_i (EC 1.1.5.4), encoded by MetaCyc_GHCF_1075_MONOMER.
- H2O + dinitrogen oxide + a menaquinone <-> 2 nitric oxide + a menaquinol in the intracellular. MNXR62553_i (EC 1.7.5.2), encoded by MetaCyc_GHCF_1081_MONOMER.
- dioxygen + dinitrogen <-> 2 nitric oxide in the intracellular. R09996, no gene assigned.
- H2O + nitric oxide + ferricytochrome c <-> 2 H(+) + nitrite + a reduced c-type cytochrome in the intracellular. MNXR62051_i (EC 1.7.2.1), encoded by MetaCyc_GHCF_1092_MONOMER.
- H2O + 2 ferricytochrome c + dinitrogen oxide <-> 2 H(+) + 2 a reduced c-type cytochrome + 2 nitric oxide in the intracellular. MNXR62050_i (EC 1.7.2.5), encoded by MetaCyc_GHCF_1081_MONOMER or MetaCyc_GHCF_1082_MONOMER.
- H2O + 2 ferricytochrome c + dinitrogen <-> 2 H(+) + 2 a reduced c-type cytochrome + dinitrogen oxide in the intracellular. MNXR62554_i (EC 1.7.2.4), no gene assigned.
- H2O + 2 an oxidized pseudoazurin + dinitrogen oxide <-> 2 H(+) + a reduced pseudoazurin + 2 nitric oxide in the intracellular. MNXR22275_i (EC 1.7.9.-), encoded by MetaCyc_GHCF_1081_MONOMER.
- a quinone + (S)-malate <-> a quinol + oxaloacetate in the intracellular. MNXR37177_i (EC 1.1.5.4), encoded by MetaCyc_GHCF_1075_MONOMER.
- H2O + oxaloacetate + propanoyl-CoA <-> H(+) + CoA + (2S,3S)-2-methylcitrate(3-) in the intracellular. MNXR61478_i (EC 2.3.3.5), encoded by MetaCyc_GHCF_772_MONOMER.
- (Z)-but-2-ene-1,2,3-tricarboxylate + H2O <-> (2S,3S)-2-methylcitrate(3-) in the intracellular. MNXR33677_i (EC 4.2.1.79), encoded by MetaCyc_GHCF_771_MONOMER.
- L-canavanine + fumarate(2-) <-> canavaninosuccinate in the intracellular. MNXR22505_i (EC 4.3.2.1), encoded by MetaCyc_GHCF_171_MONOMER.
- 2 trans,trans,cis-Geranylgeranyl diphosphate <-> 2 diphosphate(3-) + 15-cis-phytoene in the intracellular. MNXR62927_i (EC 2.5.1.32), encoded by MetaCyc_GHCF_1212_MONOMER.
- diphosphate(3-) + a uridylylated PII protein <-> a PII protein + UTP (3-) in the intracellular. MNXR24870_i (EC 2.7.7.59), encoded by MetaCyc_GHCF_1205_MONOMER.
- H2O + an oxidized flavodoxin + dUTP(3-) <-> UTP (3-) + a reduced flavodoxin in the intracellular. MNXR24364_i, no gene assigned.
- a 7,8-dihydroxy-long-chain acyl-[acp]: + dioxygen + a reduced flavodoxin <-> 7-oxoheptanoyl-[acyl-carrier-protein]: + an n-alkanal + 2 H2O + an oxidized flavodoxin in the intracellular. RXN-13991, no gene assigned.
- acyl-[acyl-carrier protein] + 2 a reduced flavodoxin + 3 dioxygen <-> a pimelyl-[acp] + an n-alkanal + 2 an oxidized flavodoxin + 3 H2O + H(+) in the intracellular. RXN-13834, no gene assigned.
- a 7-hydroxy-long-chain acyl-[acp]: + a reduced flavodoxin + dioxygen <-> a 7,8-dihydroxy-long-chain acyl-[acp]: + an oxidized flavodoxin + H2O in the intracellular. RXN-13836, no gene assigned.
- acyl-[acyl-carrier protein] + a reduced flavodoxin + dioxygen <-> a 7-hydroxy-long-chain acyl-[acp]: + an oxidized flavodoxin + H2O in the intracellular. RXN-13835, no gene assigned.
- H2O + dCTP(3-) + an oxidized flavodoxin <-> a reduced flavodoxin + CTP(3-) in the intracellular. MNXR24363_i, no gene assigned.
- H2O + dATP + an oxidized flavodoxin <-> ATP + a reduced flavodoxin in the intracellular. MNXR24365_i, no gene assigned.
- H(+) + a 1,2-diacylglycerol-3-phosphate + CTP(3-) <-> diphosphate(3-) + a CDP-2,3,4-saturated-diacylglycerol in the intracellular. MNXR63932_i (EC 2.7.7.41), encoded by MetaCyc_GHCF_1197_MONOMER.
- 2 H(+) + diphosphate(3-) + AMP + a [tRNAIle2]-2-lysidine34 <-> a [tRNAIle2]-cytidine34 + ATP + L-lysinium(1+) in the intracellular. MNXR63196_i (EC 6.3.4.19), encoded by MetaCyc_GHCF_1326_MONOMER.
- diphosphate(3-) + RNA <-> RNA + ribonucleoside triphosphate in the intracellular. MNXR14612_i (EC 2.7.7.48, 2.7.7.6), encoded by MetaCyc_GHCF_354_MONOMER or MetaCyc_GHCF_386_MONOMER or MetaCyc_GHCF_353_MONOMER.
- RNA + ribonucleoside diphosphate <-> RNA + phosphate in the intracellular. MNXR17217_i (EC 2.7.7.56, 2.7.7.8), encoded by MetaCyc_GHCF_221_MONOMER or MetaCyc_GHCF_175_MONOMER.
- RNA + H2O <-> a 3' phosphooligonucleotide + nucleoside 3'-phosphate in the intracellular. MNXR61660_i (EC 3.1.27.1, 3.1.27.5), encoded by MetaCyc_GHCF_1341_MONOMER.
- H(+) + ATP + ribonucleoside diphosphate <-> ribonucleoside triphosphate + ADP in the intracellular. ATP:nucleoside-diphosphate phosphotransferase (EC 2.7.4.6), encoded by MetaCyc_GHCF_891_MONOMER.
- H(+) + 2 phosphate <-> diphosphate(3-) + H2O in the intracellular. diphosphate phosphohydrolase (EC 3.6.1.1), encoded by MetaCyc_GHCF_2025_MONOMER or MetaCyc_GHCF_2027_MONOMER.
- Dimethylallyl diphosphate + polynucleotide <-> diphosphate(3-) + a tRNA containing N6-dimethylallyladenosine in the intracellular. MNXR63935_i (EC 2.5.1.75), encoded by MetaCyc_GHCF_872_MONOMER.
- a carboxy-adenylated small subunit of molybdopterin synthase + diphosphate(3-) <-> a small subunit of molybdopterin synthase + ATP in the intracellular. MNXR21418_i (EC 2.7.7.80), no gene assigned.
- ATP + messenger RNA <-> diphosphate(3-) + messenger RNA in the intracellular. MNXR62071_i (EC 2.7.7.19), encoded by MetaCyc_GHCF_2046_MONOMER or MetaCyc_GHCF_1933_MONOMER.
- H(+) + ATP + molybdopterin(3-) <-> diphosphate(3-) + adenylyl-molybdopterin in the intracellular. MNXR63502_i (EC 2.7.7.75), encoded by MetaCyc_GHCF_1948_MONOMER.
- H(+) + molybdic acid + adenylyl-molybdopterin <-> 3 H(+) + AMP + H2O + MoO2-molybdopterin cofactor in the intracellular. adenylyl-molybdopterin:molybdate molybdate transferase (AMP-forming) (EC 2.10.1.1), encoded by MetaCyc_GHCF_2092_MONOMER.
- H(+) + NADH(2-) + a trans-octadec-2-enoyl-[acp] <-> a stearoyl-[acp] + NAD(+) in the intracellular. MNXR23934_i (EC 1.3.1.9), no gene assigned.
- 5,6,7,8-tetrahydrobiopterin + NAD(+) <-> H(+) + NADH(2-) + 7,8-dihydrobiopterin in the intracellular. MNXR37719_i (EC 1.5.1.-), no gene assigned.
- 4a-hydroxytetrahydrobiopterin <-> H2O + 7,8-dihydrobiopterin in the intracellular. MNXR37718_i (EC 4.2.1.96), encoded by MetaCyc_GHCF_1373_MONOMER.
- phytenal: C20H38O + NAD(+) + H2O <-> phytenate: C20H37O2 + NADH(2-) + 2 H(+) in the intracellular. RXN66-479, encoded by MetaCyc_GHCF_818_MONOMER.
- H(+) + NADH(2-) + a [2-oxoglutarate dehydrogenase E2 protein] N6-lipoyl-L-lysine <-> a [2-oxoglutarate dehydrogenase E2 protein] N6-dihydrolipoyl-L-lysine + NAD(+) in the intracellular. MNXR22917_i (EC 1.8.1.4), encoded by MetaCyc_GHCF_679_MONOMER.
- H(+) + NADH(2-) + an [apo BCAA dehydrogenase E2 protein] N6-lipoyl-L-lysine <-> an [apo BCAA dehydrogenase E2 protein] N6-dihydrolipoyl-L-lysine + NAD(+) in the intracellular. MNXR22918_i (EC 1.8.1.4), encoded by MetaCyc_GHCF_679_MONOMER.
- H2O + NAD(+) + 3-dimethylsulfoniopropionaldehyde <-> 2 H(+) + NADH(2-) + S,S-dimethyl-beta-propiothetin in the intracellular. MNXR24001_i (EC 1.2.1.3), encoded by MetaCyc_GHCF_818_MONOMER.
- H(+) + NADH(2-) + a [lipoyl-carrier protein] N6-lipoyl-L-lysine <-> a [lipoyl-carrier protein] N6-dihydrolipoyl-L-lysine + NAD(+) in the intracellular. MNXR61473_i (EC 1.8.1.4), encoded by MetaCyc_GHCF_679_MONOMER.
- H2O + D-glyceraldehyde 3-phosphate + NAD(+) <-> 2 H(+) + NADH(2-) + 3-phospho-D-glycerate in the intracellular. MNXR22555_i (EC 1.2.1.3), encoded by MetaCyc_GHCF_818_MONOMER.
- H(+) + NADH(2-) + lipoamide <-> (R)-dihydrolipoamide + NAD(+) in the intracellular. Dihydrolipoamide:NAD+ oxidoreductase (EC 1.8.1.4), encoded by MetaCyc_GHCF_679_MONOMER.
- 2 H(+) + NADH(2-) + (2-trans-6-trans)-farnesoate <-> (2E,6E)-farnesal + H2O + NAD(+) in the intracellular. MNXR62414_i (EC 1.2.1.3), encoded by MetaCyc_GHCF_818_MONOMER.
- pyruvate + hydroxylamine <-> H2O + pyruvate oxime in the intracellular. MNXR22557_i, no gene assigned.
- 2 plastoquinol-9 + dioxygen <-> 2 plastoquinone-9 + 2 H2O + 4 hnu in the intracellular. MNXR26753_i (EC 1.10.3.9), encoded by MetaCyc_GHCF_1641_MONOMER or MetaCyc_GHCF_1650_MONOMER.
- 2 H(+) + 2 superoxide <-> hydrogen peroxide + dioxygen in the intracellular. superoxide:superoxide oxidoreductase (EC 1.15.1.1), encoded by MetaCyc_GHCF_2252_MONOMER.
- 5,6,7,8-tetrahydrobiopterin + dioxygen + L-phenylalanine <-> 4a-hydroxytetrahydrobiopterin + L-tyrosine zwitterion in the intracellular. L-phenylalanine,tetrahydrobiopterin:oxygen oxidoreductase(4-hydroxylating) (EC 1.14.16.1), no gene assigned.
- 2-iminoacetate + C15815 + L-tyrosine zwitterion <-> 4-methyl-5-(2-phosphonatooxyethyl)thiazole(2-) in the intracellular. R07465, encoded by Mmol_2304.
- 4-methyl-5-(2-phosphonatooxyethyl)thiazole(2-) <-> C15815 + 1-deoxy-D-xylulose 5-phosphate(2-) + L-tyrosine zwitterion in the intracellular. R07464, encoded by Mmol_2304.
- H(+) + 6-(2-azaniumyl-2-carboxylatoethyl)-7,8-dioxo-1,2,3,4,7,8-hexahydroquinoline-2,4-dicarboxylate + 3 dioxygen <-> 4,5-dioxo-4,5-dihydro-1H-pyrrolo[2,3-f]quinoline-2,7,9-tricarboxylate + 2 H2O + 2 hydrogen peroxide in the intracellular. MNXR19275_i (EC 1.3.3.11), encoded by MetaCyc_GHCF_1025_MONOMER.
- H(+) + H2O + glycolaldehyde + flavin mononucleotide + HSO(3)(-) <-> 2-hydroxyethane-1-sulfonate + FMNH2 + dioxygen in the intracellular. MNXR55404_i (EC 1.14.14.5), encoded by MetaCyc_GHCF_110_MONOMER or MetaCyc_GHCF_111_MONOMER.
- H(+) + butanal + H2O + flavin mononucleotide + HSO(3)(-) <-> FMNH2 + dioxygen + butane-1-sulfonate in the intracellular. MNXR55407_i (EC 1.14.14.5), encoded by MetaCyc_GHCF_110_MONOMER or MetaCyc_GHCF_111_MONOMER.
- H(+) + 2-iminoacetate + hydrogen peroxide <-> glycine + dioxygen in the intracellular. MNXR22261_i (EC 1.4.3.19), encoded by MetaCyc_GHCF_2226_MONOMER.
- S-alkyl-L-cysteine + glycine <-> a [Cys-Gly]-S-conjugate + H2O in the intracellular. MNXR36124_i (EC 3.4.11.2), encoded by MetaCyc_GHCF_1740_MONOMER.
- H2O + 4-hydroxy-2-nonenal-[Cys-Gly] conjugate <-> glycine + 4-hydroxy-2-nonenal-[L-Cys] conjugate in the intracellular. MNXR63160_i (EC 3.4.11.2), no gene assigned.
- H2O + S-(2-hydroxyacyl)glutathione <-> glutathione + 2-hydroxy carboxylate in the intracellular. S-(2-Hydroxyacyl)glutathione hydrolase (EC 3.1.2.6), encoded by MetaCyc_GHCF_836_MONOMER or MetaCyc_GHCF_1346_MONOMER.
- 3 H(+) + selenous acid + AMP + glutathione disulfide(2-) <-> 2 H(+) + adenosine 5'-phosphoselenate + 2 glutathione in the intracellular. MNXR62674_i (EC 1.8.4.9), no gene assigned.
- 2 H(+) + S-adenosyl-L-homocysteine + cobalt-precorrin-6A <-> S-adenosyl-L-methionine + cobalt-precorrin-5B in the intracellular. MNXR9218_i (EC 2.1.1.195), no gene assigned.
- H2O + cobalt-precorrin-5A <-> H(+) + cobalt-precorrin-5B + acetaldehyde in the intracellular. MNXR9226_i (EC 3.7.1.12), no gene assigned.
- 2 H2O + acetaldehyde <-> hydrogen peroxide + ethanol in the intracellular. MNXR1047_i (EC 1.11.1.6), encoded by MetaCyc_GHCF_151_MONOMER.
- ethanol + phosphate <-> ethyl phosphate(2-) + H2O in the intracellular. MNXR23435_i (EC 3.1.3.1), encoded by MetaCyc_GHCF_269_MONOMER.
- H(+) + S-adenosyl-L-homocysteine + ubiquinol-8 <-> S-adenosyl-L-methionine + 3-demethylubiquinol-8 in the intracellular. MNXR1632_i (EC 2.1.1.64), no gene assigned.
- H(+) + S-adenosyl-L-homocysteine + cobalt-precorrin-3 <-> S-adenosyl-L-methionine + cobalt-precorrin-2 in the intracellular. MNXR37815_i (EC 2.1.1.151), no gene assigned.
- H(+) + S-adenosyl-L-homocysteine + ubiquinol-6 <-> S-adenosyl-L-methionine + 3-demethylubiquinol-6 in the intracellular. MNXR13760_i (EC 2.1.1.64), encoded by MetaCyc_GHCF_930_MONOMER.
- H(+) + S-adenosyl-L-homocysteine + ubiquinol-10 <-> S-adenosyl-L-methionine + 3-demethylubiquinol-10 in the intracellular. MNXR23725_i (EC 2.1.1.64), no gene assigned.
- H(+) + 5-methyluracil747 in 23S rRNA + S-adenosyl-L-homocysteine <-> uracil747 in 23S rRNA + S-adenosyl-L-methionine in the intracellular. MNXR57399_i (EC 2.1.1.189), encoded by MetaCyc_GHCF_734_MONOMER.
- S-adenosyl-L-homocysteine + malonyl-CoA methyl ester <-> S-adenosyl-L-methionine + malonyl-CoA in the intracellular. MNXR62389_i (EC 2.1.1.197), no gene assigned.
- H(+) + NH4(+) <-> NH4(+) in the intracellular. MNXR24226_i, no gene assigned.
- H(+) + 2-iminoacetate + H2O <-> NH4(+) + glyoxylate in the intracellular. MNXR62931_i (EC 1.4.3.19), no gene assigned.
- H2O + an alkylamine + an oxidized cytochrome c550 <-> NH4(+) + aldehyde + a reduced cytochrome c550 in the intracellular. MNXR61871_i (EC 1.4.2.-), encoded by MetaCyc_GHCF_1614_MONOMER or MetaCyc_GHCF_1617_MONOMER.
- H2O + an oxidized amicyanin + methylammonium <-> NH4(+) + a reduced amicyanin + formaldehyde in the intracellular. MNXR22523_i (EC 1.4.9.1), encoded by MetaCyc_GHCF_1614_MONOMER or MetaCyc_GHCF_1617_MONOMER.
- 2 H2O + formaldehyde <-> methanol + hydrogen peroxide in the intracellular. methanol:hydrogen-peroxide oxidoreductase (EC 1.11.1.21, 1.11.1.6, 1.11.1.7), encoded by Mmol_0097 or Mmol_0150 or Mmol_1103 or Mmol_1105 or Mmol_1544 or Mmol_1546 or Mmol_2045 or Mmol_2047.
- H2O + methyl (-)-jasmonate <-> H(+) + methanol + jasmonate in the intracellular. MNXR62209_i (EC 3.1.1.1), encoded by MetaCyc_GHCF_624_MONOMER.
- H(+) + methanol + salicylate <-> methyl salicylate + H2O in the intracellular. MNXR24752_i (EC 3.1.1.1), encoded by MetaCyc_GHCF_624_MONOMER.
- H(+) + methanol + indole-3-acetate <-> methyl indole-3-acetate + H2O in the intracellular. MNXR21002_i (EC 3.1.1.1), encoded by MetaCyc_GHCF_624_MONOMER.
- (6R)-5,10-methylenetetrahydrofolate + H2O <-> formaldehyde + (6S)-5,6,7,8-tetrahydrofolate in the intracellular. R09093, no gene assigned.
- H2O + cystine zwitterion <-> NH4(+) + pyruvate + 3-disulfanyl-L-alanine zwitterion in the intracellular. MNXR37072_i (EC 4.4.1.-), encoded by MetaCyc_GHCF_1017_MONOMER.
- alpha-aminobutyric acid + H2O <-> 2-oxobutanoate + NH4(+) + 2 H(+) in the intracellular. RXN-14033, encoded by MetaCyc_GHCF_1017_MONOMER.
- NH4(+) + 2-oxobutanoate <-> L-homoserine zwitterion in the intracellular. MNXR5580_i (EC 4.4.1.1), encoded by MetaCyc_GHCF_1017_MONOMER.
- L-homoserine zwitterion <-> H(+) + 2-aminobut-2-enoate: C4H6NO2 + H2O in the intracellular. RXN-14049, encoded by MetaCyc_GHCF_1017_MONOMER.
- L-cystathionine dizwitterion <-> H(+) + 2-aminobut-2-enoate: C4H6NO2 + L-cysteine zwitterion in the intracellular. RXN-14048, encoded by MetaCyc_GHCF_1017_MONOMER.
- (5-hydroxyindol-3-yl)acetaldehyde + L-cysteine zwitterion <-> 5-hydroxyindole thiazolidine carboxylate + H2O in the intracellular. MNXR21031_i, no gene assigned.
- 4 H(+) + H2O + 4 porphobilinogen(1-) <-> 4 H(+) + 4 NH4(+) + hydroxymethylbilane in the intracellular. MNXR37222_i (EC 2.5.1.61), encoded by MetaCyc_GHCF_167_MONOMER.
- H2O + uroporphyrinogen III(8-) <-> hydroxymethylbilane in the intracellular. MNXR32575_i (EC 4.2.1.75), encoded by MetaCyc_GHCF_166_MONOMER.
- pyruvate + 2-Hydroxyethyl-ThPP <-> H(+) + 2-acetyllactate + Thiamine diphosphate in the intracellular. 2-Acetolactate pyruvate-lyase (carboxylating) (EC 2.2.1.6), encoded by Mmol_0617 or Mmol_0618.
- pyruvate + 3'-phospho-L-histidine <-> a [protein]-L-histidine + phosphoenolpyruvate in the intracellular. MNXR61613_i (EC 2.7.3.9), encoded by MetaCyc_GHCF_2213_MONOMER.
- H(+) + a protein N-phospho-L-histidine + ADP <-> ATP + a [protein]-L-histidine in the intracellular. MNXR19579_i (EC 2.7.13.3), encoded by MetaCyc_GHCF_43_MONOMER or MetaCyc_GHCF_170_MONOMER or MetaCyc_GHCF_515_MONOMER or MetaCyc_GHCF_553_MONOMER or MetaCyc_GHCF_1367_MONOMER or MetaCyc_GHCF_1382_MONOMER or MetaCyc_GHCF_1728_MONOMER or MetaCyc_GHCF_1803_MONOMER or MetaCyc_GHCF_1913_MONOMER or MetaCyc_GHCF_2094_MONOMER or MetaCyc_GHCF_2268_MONOMER or MetaCyc_GHCF_937_MONOMER or MetaCyc_GHCF_1097_MONOMER or MetaCyc_GHCF_1416_MONOMER.
- pyruvate + glycerone phosphate <-> glycerone + phosphoenolpyruvate in the intracellular. Phosphoenolpyruvate:glycerone phosphotransferase (EC 2.7.1.121), encoded by MetaCyc_GHCF_1417_MONOMER.
- pyruvate + an electron-transfer-related quinol <-> an electron-transfer-related quinone + (R)-lactate in the intracellular. MNXR49244_i (EC 1.1.5.-), no gene assigned.
- H(+) + ascorbate + L-dehydroascorbate <-> 2 Ascorbate radical in the intracellular. MNXR57496_i (EC 1.11.1.11), no gene assigned.
- 2 H2O + 2 Ascorbate radical <-> 2 H(+) + 2 ascorbate + hydrogen peroxide in the intracellular. MNXR56782_i (EC 1.11.1.11), no gene assigned.
- H(+) + 2 ascorbate + hydrogen peroxide <-> ascorbate + 2 H2O + L-dehydroascorbate in the intracellular. MNXR22154_i (EC 1.11.1.11), no gene assigned.
- H(+) + H2O + L-dehydroascorbate <-> dehydroascorbate (bicyclic form) in the intracellular. MNXR22392_i, no gene assigned.
- 3 H(+) + cyclic-2,3-O-oxalyl-L-threonate <-> dehydroascorbate (bicyclic form) in the intracellular. MNXR22397_i, no gene assigned.
- H(+) + 2,3-diketogulonate <-> dehydroascorbate (bicyclic form) in the intracellular. MNXR22391_i, no gene assigned.
- 3 H(+) + L-threonate + oxalate(2-) <-> hydrogen peroxide + dehydroascorbate (bicyclic form) in the intracellular. MNXR22393_i, no gene assigned.
- ADP + phosphate + succinyl-CoA <-> CoA + succinate(2-) + ATP in the intracellular. MNXR64187_i (EC 6.2.1.5), encoded by MetaCyc_GHCF_700_MONOMER or MetaCyc_GHCF_699_MONOMER.
- acetoacetate + succinyl-CoA <-> succinate(2-) + acetoacetyl-CoA in the intracellular. MNXR64155_i (EC 2.8.3.5), no gene assigned.